A KEGG organism pathway
Organism: Acinetobacter sp. A1-4-2 (Prokaryotes > Bacteria > other Gammaproteobacteria > Acinetobacter)
Projected from a reference pathway through KEGG orthologs, so not all of it need apply to this organism.
Only part of this genome's gene assignments is listed here.

Reactions:
  Acetyl-CoA <=> Acetoacetyl-CoA. 2 Acetyl-CoA <=> CoA + Acetoacetyl-CoA (R00238, EC 2.3.1.9). Catalysed by acetyl-CoA C-acetyltransferase: ABJ384_07405.
  1-Deoxy-D-xylulose 5-phosphate => 2-C-Methyl-D-erythritol 4-phosphate. 2-C-Methyl-D-erythritol 4-phosphate + NADP+ <=> 1-Deoxy-D-xylulose 5-phosphate + NADPH + H+ (R05688, EC 1.1.1.267). Catalysed by 1-deoxy-D-xylulose-5-phosphate reductoisomerase: ispC (ABJ384_06375).
  2-C-Methyl-D-erythritol 2,4-cyclodiphosphate => 1-Hydroxy-2-methyl-2-butenyl 4-diphosphate. 2-C-Methyl-D-erythritol 2,4-cyclodiphosphate + 2 Reduced ferredoxin <=> 1-Hydroxy-2-methyl-2-butenyl 4-diphosphate + H2O + 2 Oxidized ferredoxin (R08689, EC 1.17.7.1). Catalysed by (E)-4-hydroxy-3-methylbut-2-enyl-diphosphate synthase: ispG (ABJ384_12455).
  2-C-Methyl-D-erythritol 2,4-cyclodiphosphate => 1-Hydroxy-2-methyl-2-butenyl 4-diphosphate. 1-Hydroxy-2-methyl-2-butenyl 4-diphosphate + H2O + Oxidized flavodoxin <=> 2-C-Methyl-D-erythritol 2,4-cyclodiphosphate + Reduced flavodoxin (R10859, EC 1.17.7.3). Catalysed by (E)-4-hydroxy-3-methylbut-2-enyl-diphosphate synthase: ispG.
  trans,trans-Farnesyl diphosphate => di-trans,poly-cis-Undecaprenyl diphosphate. trans,trans-Farnesyl diphosphate + 8 Isopentenyl diphosphate <=> di-trans,poly-cis-Undecaprenyl diphosphate + 8 Diphosphate (R06447, EC 2.5.1.31). Catalysed by undecaprenyl diphosphate synthase: uppS (ABJ384_06365).
  trans,trans-Farnesyl diphosphate => all-trans-Octaprenyl diphosphate. trans,trans-Farnesyl diphosphate + 5 Isopentenyl diphosphate <=> all-trans-Octaprenyl diphosphate + 5 Diphosphate (R09248, EC 2.5.1.90). Catalysed by octaprenyl-diphosphate synthase: sdsA (ABJ384_11045).

The pathway described above: Terpenoid backbone biosynthesis - Acinetobacter sp. A1-4-2
KEGG pathway acaz00900
Class: Metabolism > Metabolism of terpenoids and polyketides
